1852362.3 (emmamglass/ProbioticsAndWomensHealth): Porphyrin and chlorophyll metabolism
Organism: Bacteroides ihuae
34 reactions and 38 genes.
The model file names no subsystems; reactions are grouped by the subsystem or pathway that their identifiers have in BiGG, VMH, KEGG or MetaCyc, so a group may be only a fragment of its pathway.
Identifiers like bfs:BF9343_2438 are KEGG genes, often of other species, which seem to stand in for this genome's matching genes.

1. CobT (rxn38087_c), EC 2.4.2.21
   Dimethylbenzimidazole + Nicotinate ribonucleotide <=> Niacin + H+ + alpha-Ribazole 5'-phosphate  (cytosol)
   Genes: bfs:BF9343_2438 or haxi:HAALTHF_42550n or bpsa:BBU_1201

2. alpha-ribazole 5-phosphate phosphatase (rxn03150_c), EC 3.1.3.73
   alpha-Ribazole 5'-phosphate + H2O => alpha-Ribazole + Phosphate  (cytosol)
   Genes: bfg:BF638R_2482

3. Cobs (rxn19322_c), EC 2.7.8.26
   Adenosylcobinamide-GDP + alpha-Ribazole <=> H+ + GMP + Calomide  (cytosol)
   Genes: bfr:BF2487

4. Atp:Cob(I)Alamin Co-Beta-Adenosyltransferase (rxn08194_c), EC 2.5.1.17
   Cbl + ATP <=> Calomide + Triphosphate  (cytosol)
   Genes: bfb:VU15_19710 or bfb:VU15_10855

5. ATP:cobinamide Cobeta-adenosyltransferase (rxn05029_c), EC 2.5.1.17
   Cobinamide + ATP <=> Triphosphate + Adenosyl cobinamide  (cytosol)
   Genes: bfb:VU15_19710 or bfb:VU15_10855

6. ATP:cob(I)yrinic acid-a,c-diamide Cobeta-adenosyltransferase (rxn03535_c), EC 2.5.1.17
   Cob(I)yrinate diamide + ATP <=> Adenosyl cobyrinate diamide + Triphosphate  (cytosol)
   Genes: bfb:VU15_19710 or bfb:VU15_10855

7. adenosylcobyric acid synthase (glutamine-hydrolysing) (rxn03540_c), EC 6.3.5.10
   4 H2O + 4 ATP + 4 L-Glutamine + Adenosyl cobyrinate diamide <=> Adenosylcobyric acid + 4 ADP + 4 Phosphate + 4 L-Glutamate + 4 H+  (cytosol)
   Genes: bfr:BF2491

8. Cobyrinate:L-Glutamine Amido-Ligase (Adp-Forming) (rxn06979_c), EC 6.3.5.11
   Cobyrinate + 2 H2O + 2 ATP + 2 L-Glutamine <=> Cob(II)yrinate diamide + 2 ADP + 2 Phosphate + 2 L-Glutamate + 2 H+  (cytosol)
   Genes: pdi:BDI_0814

9. rxn06887 (rxn06887_c), EC 6.3.5.9
   Hydrogenobyrinate + 2 H2O + 2 ATP + 2 L-Glutamine <=> Hydrogenobyrinate diamide + 2 ADP + 2 Phosphate + 2 L-Glutamate + 2 H+  (cytosol)
   Genes: pdi:BDI_0814

10. Adenosylcobinamide-Phosphate Synthase (rxn24142_c), EC 6.3.1.10
   Adenosylcobyric acid + ATP + (R)-1-Aminopropan-2-yl phosphate <=> Adenosyl cobinamide phosphate + ADP + Phosphate + H+  (cytosol)
   Genes: bfr:BF2489 or thv:ADU37_CDS17790

11. rxn04413 (rxn04413_c), EC 2.7.1.156
   GTP + Adenosyl cobinamide <=> GDP + H+ + Adenosyl cobinamide phosphate  (cytosol)
   Genes: bfb:VU15_10780

12. Adenosyl cobinamide phosphate guanyltransferase (rxn03537_c), EC 2.7.7.62
   GTP + Adenosyl cobinamide phosphate <=> Adenosylcobinamide-GDP + PPi  (cytosol)
   Genes: bfb:VU15_10780

13. Adenosyl cobinamide kinase (rxn03536_c), EC 2.7.1.156
   Adenosyl cobinamide + ATP <=> Adenosyl cobinamide phosphate + ADP + H+  (cytosol)
   Genes: bfb:VU15_10780

14. adenosylcobyric acid:(R)-1-aminopropan-2-ol ligase (ADP-forming) (rxn05054_c), EC 6.3.1.10
   1-Aminopropan-2-ol + ATP + Adenosylcobyric acid <=> ADP + Phosphate + H+ + Adenosyl cobinamide  (cytosol)
   Genes: bfr:BF2489 or thv:ADU37_CDS17790

15. Coproporphyrinogen-Iii:S-Adenosyl-L-Methionine Oxidoreductase(Decarboxylating) (rxn32318_c), EC 1.3.98.3, 1.3.99.22
   CoproporphyrinogenIII + 2 S-Adenosyl-L-methionine <=> 2 L-Methionine + ProtoporphyrinogenIX + 2 5'-Deoxyadenosine + 2 CO2  (cytosol)
   Genes: dys:G7050_12190 or buy:D8S85_13420 or csr:Cspa_c34350 or dys:G7050_03970

16. Protoporphyrinogen Oxidase (Ppox) (rxn31241_c), EC 1.3.3.4
   3 O2 + 2 ProtoporphyrinogenIX <=> 6 H2O + 2 Protoporphyrin  (cytosol)
   Genes: pru:PRU_2785

17. Magnesium-protoporphyrin IX chelatase (rxn38539_c), EC 6.6.1.1
   Mg + Protoporphyrin + H2O + ATP <=> Mg-protoporphyrin IX + ADP + Phosphate + 3 H+  (cytosol)
   Genes: mka:MK0192 or tid:Thein_1998

18. FCLT (rxn30378_c), EC 4.99.1.1
   Fe2+ + Protoporphyrin <=> Heme + 2 H+  (cytosol)
   Genes: blq:L21SP5_03561

19. L-threonine-O-3-phosphate carboxy-lyase (rxn04385_c), EC 4.1.1.81
   L-Threonine phosphate + H+ => (R)-1-Aminopropan-2-yl phosphate + CO2  (cytosol)
   Genes: bcel:BcellWH2_00333

20. chlorophyllide-a:NADP+ oxidoreductase (rxn04705_c), EC 1.3.1.75
   Divinylprotochlorophyllide + NADPH + H+ <=> Protochlorophyllide + NADP  (cytosol)
   Genes: rbg:BG454_11220

21. 4VCR (rxn28310_c), EC 1.3.1.75
   Chlorophyllide + NADP <=> Divinyl chlorophyllide a + NADPH + H+  (cytosol)
   Genes: rbg:BG454_11220

22. Ferroxidase, Iron Ii:Oxygen Oxidoreductase (rxn31826_c), EC 1.16.3.1
   O2 + 4 H+ + 4 Fe2+ <=> 4 fe3 + 2 H2O  (cytosol)
   Genes: pbor:BSF38_03864 or wcl:WCLE_010130

23. Anaerobic Cobalt Chelatase (rxn37661_c), EC 4.99.1.3
   Co2+ + Sirohydrochlorin <=> Cobalt-precorrin 2 + 2 H+  (cytosol)
   Genes: kal:KALB_1452 or bfr:BF2511

24. S-adenosyl-L-methionine:cobalt-factor-II C20-methyltransferase (rxn14270_c), EC 2.1.1.151
   S-Adenosyl-L-methionine + Cobalt-precorrin 2 <=> Cobalt-factor III + S-Adenosyl-homocysteine + H+  (cytosol)
   Genes: bfr:BF2191

25. S-Adenosyl-L-Methionine:Cobalt-Precorrin-5B (C1)-Methyltransferase (rxn07587_c), EC 2.1.1.195
   Cobalt-precorrin 5B + S-Adenosyl-L-methionine <=> Cobalt-precorrin 6 + S-Adenosyl-homocysteine + H+  (cytosol)
   Genes: bvu:BVU_3080 or fpa:FPR_29210 or pth:PTH_0951 or fpr:FP2_02770

26. S-adenosyl-L-methionine:precorrin-4 C11 methyltransferase (rxn03514_c), EC 2.1.1.133
   Precorrin 4 + S-Adenosyl-L-methionine <=> Precorrin 5 + S-Adenosyl-homocysteine + H+  (cytosol)
   Genes: mana:MAMMFC1_04004

27. Precorrin-4 C11-Methyltransferase (rxn30072_c), EC 2.1.1.133
   Cobalt-precorrin 4 + S-Adenosyl-L-methionine <=> Cobalt-precorrin 5 + S-Adenosyl-homocysteine  (cytosol)
   Genes: mana:MAMMFC1_04004

28. S-Adenosyl-L-methionine:precorrin-3B C17-methyltransferase (rxn03513_c), EC 2.1.1.131
   Precorrin 3B + S-Adenosyl-L-methionine <=> Precorrin 4 + S-Adenosyl-homocysteine + 2 H+  (cytosol)
   Genes: erz:ER308_09770 or ipo:Ilyop_2371

29. precorrin-3B C17-methyltransferase (rxn04047_c), EC 2.1.1.131
   Cobalt-precorrin 3 + S-Adenosyl-L-methionine <=> Cobalt-precorrin 4 + S-Adenosyl-homocysteine + H+  (cytosol)
   Genes: erz:ER308_09770 or ipo:Ilyop_2371

30. Uroporphyrinogen Methyltransferase (rxn35413_c), EC 2.1.1.107
   2 S-Adenosyl-L-methionine + UroporphyrinogenIII <=> Precorrin 2 + 2 S-Adenosyl-homocysteine + H+  (cytosol)
   Genes: cph:Cpha266_0443

31. S-Adenosyl-L-Methionine:1-Precorrin-6Y C5,15-Methyltransferase (C-12-Decarboxylating) (rxn03491_c), EC 2.1.1.132
   Precorrin 6B + 2 S-Adenosyl-L-methionine <=> Precorrin 8 + CO2 + 2 S-Adenosyl-homocysteine + 2 H+  (cytosol)
   Genes: bis:DXK01_017310

32. S-Adenosyl-L-methionine:precorrin-4 C20-methyltransferase (rxn02775_c), EC 2.1.1.130
   S-Adenosyl-L-methionine + Precorrin 2 <=> Precorrin 3A + S-Adenosyl-homocysteine + H+  (cytosol)
   Genes: bfr:BF2191

33. Cobalt-Precorrin5A Hydrolase (rxn30256_c), EC 3.7.1.12
   H2O + Cobalt-precorrin 5 <=> H+ + Acetaldehyde + Cobalt-precorrin 5B  (cytosol)
   Genes: erz:ER308_09770

34. Hydroxymethylbilane hydro-lyase(cyclizing) (rxn31104_c), EC 4.2.1.75
   Hydroxymethylbilane <=> UroporphyrinogenIII + H2O  (cytosol)
   Genes: ial:IALB_0540 or bun:Bun01g_07290

Genes: mka:MK0192, tid:Thein_1998, bfg:BF638R_2482, bfs:BF9343_2438, haxi:HAALTHF_42550n, bpsa:BBU_1201, dys:G7050_12190, buy:D8S85_13420, csr:Cspa_c34350, dys:G7050_03970, bvu:BVU_3080, fpa:FPR_29210, pth:PTH_0951, fpr:FP2_02770, bfb:VU15_19710, bfb:VU15_10855, bcel:BcellWH2_00333, rbg:BG454_11220, bfr:BF2489, thv:ADU37_CDS17790, bfr:BF2487, bfb:VU15_10780, blq:L21SP5_03561, pbor:BSF38_03864, wcl:WCLE_010130, kal:KALB_1452, bfr:BF2511, bfr:BF2491, ial:IALB_0540, bun:Bun01g_07290, mana:MAMMFC1_04004, pru:PRU_2785, erz:ER308_09770, ipo:Ilyop_2371, cph:Cpha266_0443, bis:DXK01_017310, pdi:BDI_0814, bfr:BF2191